EMBL GEMs Comamonas terrigena NBRC 13299, a genome-scale metabolic model of Comamonas terrigena NBRC 13299: subsystems with one or two reactions
The model file names no subsystems; reactions are grouped by the subsystem or pathway that their identifiers have in BiGG, VMH, KEGG or MetaCyc, so a group may be only a fragment of its pathway.

Aromatic Compounds Degradation, B Ketoadipate pathway
- Succinyl-CoA + 3-Oxoadipate -> 3-Oxoadipyl-CoA + Succinate in the cytosol. 3-oxoadipate CoA-transferase (EC 2.8.3.6), encoded by CT3_RS03375 and CT3_RS03380.

Benzoate degradation
- CoA + 3-Oxoadipyl-CoA -> Acetyl-CoA + Succinyl-CoA in the cytosol. 3-oxoadipyl-CoA thiolase (EC 2.3.1.174), encoded by CT3_RS10060 or CT3_RS00090 or pcaF.

Urea cycle and metabolism of amino groups
- 4-Aminobutanal + H2O + NADP+ -> 4-Aminobutanoate + 2 H+ + NADPH in the cytosol. 4-Aminobutyraldehyde:NAD+ oxidoreductase (EC 1.2.1.3), encoded by exaC or WP_083520544.1.

Aminosugars metabolism
- N-Acetyl-D-glucosamine 6-phosphate <-> N-Acetyl-D-glucosamine 1-phosphate in the cytosol. Phosphoacetylglucosamine mutase (EC 5.4.2.3), no gene assigned.

Propanoate metabolism
- ATP + CoA + Propionate (n-C3:0) -> AMP + Propanoyl-CoA + Diphosphate in the cytosol. Acetyl-CoA synthase (propionate) (EC 6.2.1.17), encoded by WP_083520482.1.
- CoA + NAD+ + (S)-Methylmalonate semialdehyde -> CO2 + NADH + Propanoyl-CoA in the cytosol. (S)-Methylmalonate semialdehyde:NAD+ oxidoreductase (CoA-propanoylating) (EC 1.2.1.27), encoded by CT3_RS09960 or CT3_RS20850.

Purine synthesis
- Adenosine + GTP -> AMP + GDP + H+ in the cytosol. Adenosine kinase, encoded by CT3_RS17700.
- Adenosine + DGTP -> AMP + DGDP + H+ in the cytosol. Adenosine kinase, encoded by CT3_RS17700.

Coenzymes and prosthetic groups
- 5-amino-1-(5-phospho-D-ribosyl)imidazole + H2O -> 4-Amino-5-hydroxymethyl-2-methylpyrimidine + Glycolaldehyde + 0.5 O2 + Phosphate in the cytosol. 4 amino 5 hydroxymethyl 2 methylpyrimidine synthetase, encoded by thiC.

Purine metabolism (De novo)
- 5-amino-1-(5-phospho-D-ribosyl)imidazole + ATP + CO2 + H2O -> 5-amino-1-(5-phospho-D-ribosyl)imidazole-4-carboxylate + ADP + 2 H+ + Phosphate in the cytosol. Phosphoribosylaminoimidazole carboxylase  ATP dependent, encoded by purE and CT3_RS20275.

IMP Biosynthesis
- 5-amino-1-(5-phospho-D-ribosyl)imidazole + CO2 <-> 5-amino-1-(5-phospho-D-ribosyl)imidazole-4-carboxylate + H+ in the cytosol. Phosphoribosylaminoimidazole carboxylase (EC 4.1.1.21), encoded by purE and CT3_RS20275.

Glycerolipid metabolism
- D-Glyceraldehyde + H+ + NADPH -> Glycerol + NADP+ in the cytosol. Alcohol dehydrogenase  glycerol  NADP (EC 1.1.1.72), encoded by CT3_RS05155.
- D-Glyceraldehyde + H2O + NAD+ -> (R)-Glycerate + 2 H+ + NADH in the cytosol. D-Glyceraldehyde dehydrogenase (EC 1.2.1.3), encoded by CT3_RS07150 or exaC or WP_083520544.1.

1 2 Propanediol Catabolism
- H+ + NADH + Propanal <-> NAD+ + 1-Propanol in the cytosol. Alcohol dehydrogenase Propanal (EC 1.1.1.202), encoded by psrA.

Redox Metabolism
- Hydrogen peroxide + Methanol -> Formaldehyde + 2 H2O in the cytosol. Peroxidase (multiple substrates) (EC 1.11.1.7), encoded by katG.
- Formaldehyde + H2O + NAD+ -> Formate + 2 H+ + NADH in the cytosol. Aldehyde dehydrogenase  formaldehyde  NAD (EC 1.2.1.46), encoded by CT3_RS07150 or CT3_RS05985.

Sulfur metabolism
- Aminoacetaldehyde + H2O + NAD+ -> Glycine + 2 H+ + NADH in the cytosol. Aminoacetaldehyde oxidation, encoded by exaC or WP_083520544.1.
- 5 H+ + 3 NADPH + Sulfite -> 3 H2O + Hydrogen sulfide + 3 NADP+ in the cytosol. Sulfite reductase (NADPH2) (EC 1.8.1.2), encoded by CT3_RS07730 and WP_066536057.1.

ATP-driven transport
- ATP [cytosol] + H2O [cytosol] + L-Arginine [extracellular space] -> ADP [cytosol] + L-Arginine [cytosol] + H+ [cytosol] + Phosphate [cytosol]. L-arginine transport via ABC system (EC 3.6.3.21), encoded by CT3_RS03410 and CT3_RS03415 and CT3_RS03420.
- ATP [cytosol] + H2O [cytosol] + L-Threonine [extracellular space] -> ADP [cytosol] + H+ [cytosol] + Phosphate [cytosol] + L-Threonine [cytosol]. L-threonine transport via ABC system, encoded by (CT3_RS12005 and livH and CT3_RS12015 and livG and CT3_RS12025) or (CT3_RS00570 and CT3_RS05605 and CT3_RS04640 and CT3_RS04635 and CT3_RS04625).

Urea cycle/amino group metabolism
- L-Arginine + H2O -> Ornithine + Urea in the cytosol. Arginase (EC 3.5.3.1), encoded by rocF.

Alanine, aspartate and glutamate metabolism
- L-Aspartate + H+ -> L-Alanine + CO2 in the cytosol. Aspartate 4-decarboxylase (EC 4.1.1.12), encoded by WP_083520251.1.
- Pyruvate + L-Serine <-> L-Alanine + Hydroxypyruvate in the cytosol. Serine-pyruvate aminotransferase (EC 2.6.1.51), encoded by CT3_RS19400.

Glycine, serine and threonine metabolism
- Betaine aldehyde + H2O + NAD+ -> Glycine betaine + 2 H+ + NADH in the cytosol. Betaine-aldehyde dehydrogenase (EC 1.2.1.8), no gene assigned.
- L-Serine -> H+ + Pyruvate + Ammonia in the cytosol. SER AL (EC 4.3.1.19), encoded by ilvA.

Aromatic Compound degradation
- CoA + 4 H+ + O-Succinylbenzoyl-CoA <-> Succinyl-CoA + Benzoyl-CoA in the cytosol. Benzoylsuccinyl-CoA thiolase, no gene assigned.
- 4 H+ + Succinyl-CoA + Benzoate <-> Succinate + Benzoyl-CoA in the cytosol. Succinyl:benzoate CoA transferase, no gene assigned.

Cellulose Metabolism
- Phosphate + Cellobiose <-> D-Glucose 1-phosphate + D-Glucose in the cytosol. Cellobiose phosphorylase (EC 2.4.1.20), encoded by CT3_RS13315.

Other Amino Acid Metabolism
- Choline + NAD+ -> Betaine aldehyde + H+ + NADH in the cytosol. Choline dehydrogenase (EC 1.1.1.1), encoded by CT3_RS11650 or CT3_RS01095 or CT3_RS18980.
- L-Alanine + Reduced glutathione -> Cys-Gly + 5 L Glutamyl L alanine in the cytosol. G glutamyltransferase (EC 2.3.2.2), encoded by CT3_RS21055 and CT3_RS15440.

Nucleotide Metabolism
- CMP + H+ + H2O -> Ammonium + UMP in the cytosol. CMP deaminase (EC 3.5.4.12), encoded by CT3_RS11855.
- H+ + H2O + 5-Methylcytosine <-> Ammonium + Thymine in the cytosol. 5-Methylcytosine aminohydrolase (EC 3.5.4.1), encoded by WP_066534608.1.

Nucleotides
- CMP + CTP <-> 2 CDP in the cytosol. Adenylate kinase, encoded by adk.
- CTP + DCMP <-> CDP + DCDP in the cytosol. Adenylate kinase, encoded by adk.

cyanophycin metabolism
- 2 H2O + Cyanophycin (multi-Larginyl-poli [L--aspartic acid]) polimer (n+2) -> L-Arginine + L-Aspartate + Cyanophycin (multi-Larginyl-poli [L--aspartic acid]) polimer (n) in the cytosol. Cyanophycinase, no gene assigned.
- L-Arginine + L-Aspartate + 2 ATP + Cyanophycin (multi-Larginyl-poli [L--aspartic acid]) polimer (n) -> 2 ADP + 2 H+ + 2 Phosphate + Cyanophycin (multi-Larginyl-poli [L--aspartic acid]) polimer (n+2) in the cytosol. Cyanophycin sinthetase, encoded by cphA.

Pyrimidine metabolism
- DCMP + H+ + H2O <-> DUMP + Ammonium in the cytosol. DCMP deaminase (EC 3.5.4.12), encoded by CT3_RS11855.
- CTP + H+ + H2O -> Ammonium + UTP in the cytosol. DCTP deaminase (EC 3.5.4.13), encoded by dcd.

Purine metabolism
- ATP + Deoxyguanosine -> ADP + DGMP + H+ in the cytosol. Deoxyguanosine kinase (EC 2.7.1.113, 2.7.1.145, 2.7.1.74), no gene assigned.
- Guanosine + H2O -> Guanine + D-Ribose in the cytosol. Gnnuc (EC 3.2.2.8), no gene assigned.

Riboflavin metabolism
- GTP + 3 H2O -> Formate + 2 H+ + Diphosphate + 2 5 Diamino 6 hydroxy 4 5 phosphoribosylamino pyrimidine in the cytosol. GTP cyclohydrolase II, encoded by ribBA.
- H+ + H2O + 2 5 Diamino 6 hydroxy 4 5 phosphoribosylamino pyrimidine -> 5-Amino-6-(5'-phosphoribosylamino)uracil + Ammonium in the cytosol. Diaminohydroxyphosphoribosylaminopyrimidine deaminase, encoded by WP_083520527.1.

Tetrahydrobiopterin
- H+ + NADH + 6,7-Dihydrobiopterin -> NAD+ + Tetrahydrobiopterin in the cytosol. 6,7-dihydropteridine reductase (EC 1.5.1.34), encoded by CT3_RS12930.

Fructose and mannose metabolism
- D-Fructose 1-phosphate <-> Dihydroxyacetone phosphate + D-Glyceraldehyde in the cytosol. D Fructose 1 phosphate D glyceraldehyde 3 phosphate lyase (EC 4.1.2.13), encoded by fba.
- GTP + H+ + D-Mannose 1-phosphate -> GDP-D-mannose + Diphosphate in the cytosol. Mannose 1 phosphate guanylyltransferase (EC 2.7.7.13), encoded by CT3_RS20350.

Methane metabolism
- Formate + NAD+ -> CO2 + NADH in the cytosol. Formate dehydrogenase (EC 1.2.1.2), encoded by fdxH and CT3_RS11315 and fdhE.

Phosphate and sulfur
- O2 + Taurine + Flavin mononucleotide reduced -> FMN + H+ + H2O + Sulfite + Aminoacetaldehyde in the cytosol. FMN dependent monooxygenase  taurine, no gene assigned.

Membrane bioenergetics
- FMN + H+ + NADPH -> NADP+ + Flavin mononucleotide reduced in the cytosol. FMN reductase  NADPH dependent, encoded by CT3_RS05820.

Photosynthesis
- H+ + NADP+ + 2 Reduced ferredoxin <-> NADPH + 2 Oxidized ferredoxin in the cytosol. Ferredoxin---NADP+ reductase (EC 1.18.1.2), no gene assigned.
- H+ + NADPH + 0.5 O2 -> H2O + NADP+ in the cytosol. Mehler reaction (EC 1.6.3.2), encoded by WP_066538588.1.

Central Metabolism
- FAD + Glycerol 3-phosphate -> Dihydroxyacetone phosphate + FADH2 in the cytosol. Glycerol-3-phosphate dehydrogenase (FAD) (EC 1.1.99.5), encoded by CT3_RS19530.
- Acetoacetate + Succinyl-CoA -> Acetoacetyl-CoA + Succinate in the cytosol. 3-oxoacid CoA-transferase (Succinyl-CoA: acetoacetate) (EC 2.8.3.5), encoded by CT3_RS11500 or CT3_RS11510 or (CT3_RS11500 and CT3_RS11510).

Membrane Metabolism
- 5 L Glutamyl L alanine -> L-Alanine + 5-Oxoproline in the cytosol. GGLUCT2, no gene assigned.

Glyoxylate and dicarboxylate metabolism
- Glycolate + O2 -> Glyoxylate + Hydrogen peroxide in the cytosol. Glycolate oxidase (EC 1.1.3.15), encoded by CT3_RS03845 or (glcE and glcF and CT3_RS19280).
- Glyoxylate + H2O + NAD+ -> 2 H+ + NADH + Oxalate in the cytosol. Glyoxylate oxidase, encoded by CT3_RS07150 or exaC or WP_083520544.1.

Calvin cycle/Pentose phosphate pathway
- (R)-S-Lactoylglutathione <-> Reduced glutathione + Methylglyoxal in the cytosol. Glyoxalase I; Ni-dependent (EC 4.4.1.5), encoded by gloA.

Glutathione metabolism
- 2 Reduced glutathione + Hydrogen peroxide -> Oxidized glutathione + 2 H2O in the cytosol. Glutathione peridoxase (EC 1.11.1.9), encoded by CT3_RS00820.
- ATP + 2 H2O + 5-Oxoproline -> ADP + L-Glutamate + H+ + Phosphate in the cytosol. 5-Oxoproline amidohydrolase (ATP-hydrolysing) (ir) (EC 3.5.2.9), encoded by CT3_RS13905.

Butanoate metabolism
- CO2 + H2O <-> H+ + Bicarbonate in the cytosol. HCO3 equilibration reaction (EC 4.2.1.1), encoded by can (can also be spontaneous).

Terpenoid backbone biosynthesis
- Hydroxymethylglutaryl CoA -> Acetoacetate + Acetyl-CoA in the cytosol. Hydroxymethylglutaryl-CoA lyase (EC 4.1.3.4), encoded by CT3_RS14130 or CT3_RS02540.
- 2-C-methyl-D-erythritol 2,4-cyclodiphosphate + NADPH -> 1-hydroxy-2-methyl-2-(E)-butenyl 4-diphosphate + H2O + NADP+ in the cytosol. 2C-methyl-D-erythritol 2,4 cyclodiphosphate dehydratase, encoded by ispG.

Channel-type facilitator
- Potassium [cytosol] + H+ [extracellular space] -> H+ [cytosol] + Potassium [extracellular space]. Potassium transport out via proton antiport, encoded by CT3_RS07640 or CT3_RS07630 or CT3_RS07620 or mnhG.
- Nitrite [cytosol] -> Nitrite [extracellular space]. Nitrite transport, extracellular, encoded by WP_083520500.1.

Polyprenyl Metabolism
- 2-C-methyl-D-erythritol 2,4-cyclodiphosphate + H+ -> 1-hydroxy-2-methyl-2-(E)-butenyl 4-diphosphate + H2O in the cytosol. 2C-methyl-D-erythritol 2,4 cyclodiphosphate dehydratase, encoded by ispG.

Inositol phosphate metabolism
- D-Glucose 6-phosphate -> 1D-myo-Inositol 1-phosphate in the cytosol. Myo Inositol 1 phosphate synthase (EC 5.5.1.4), encoded by CT3_RS06060.

Other
- H+ + Ammonia <-> Ammonium in the cytosol. Ammomnium proton dissociation, spontaneous (no gene).

Biomass and maintenance functions
- ATP + H2O -> ADP + H+ + Phosphate in the cytosol. Nucleoside-triphosphatase (ATP) (EC 3.6.4.9), encoded by ftsH or dnaK or rsgA.
- ATP + H2O -> ADP + H+ + Phosphate in the cytosol. ATP maintenance requirement (EC 3.6.1.15, 3.6.1.3, 3.6.1.5), spontaneous (no gene).

Nitrite metabolism
- Nitrate + Reduced thioredoxin -> H2O + Nitrite + Oxidized thioredoxin in the cytosol. NTRARz, encoded by ahpC.

Amino Acid Metabolism
- N2-Acetyl-L-ornithine + L-Glutamate <-> N-Acetyl-L-glutamate + Ornithine in the cytosol. Ornithine transacetylase (EC 2.3.1.35), encoded by argJ or CT3_RS19170.

Aromatic Acid Breakdown
- Phenylacetic acid [extracellular space] <-> Phenylacetic acid [periplasm]. Phenylacetic acid transport via outer membrane porin, no gene assigned.

Gluconeogenesis
- H+ + Pyruvate + Lipoamide -> CO2 + S-Acetyldihydrolipoamide in the cytosol. Pyruvate dehydrogenase (lipoamide) (EC 1.2.4.1), encoded by aceE.
- CoA + S-Acetyldihydrolipoamide <-> Acetyl-CoA + Dihydrolipoamide in the cytosol. Pyruvate dehydrogenase (dihydrolipoamide) reversible (EC 2.3.1.12), encoded by aceF.

Homogentisate Pathway
- O2 + L-Phenylalanine + Tetrahydrobiopterin -> H2O + L-Tyrosine + 6,7-Dihydrobiopterin in the cytosol. L-Phenylalanine,tetrahydrobiopterin:oxygen oxidoreductase (4-hydroxylating) Phenylalanine, tyrosine and tryptophan biosynthesis EC:1.14.16.1, encoded by phhA.

Respiration
- ATP + Diphosphate -> ADP + Inorganic triphosphate in the cytosol. Polyphosphate kinase, encoded by CT3_RS00470 or WP_083520421.1.
- ATP + Phosphate -> ADP + Diphosphate in the cytosol. Polyphosphate kinase, encoded by CT3_RS00470.

Vitamin B6 metabolism
- O2 + Pyridoxine -> Hydrogen peroxide + Pyridoxal in the cytosol. Pyridoxine oxidase (EC 1.4.3.5), encoded by pdxH or CT3_RS06730.

Glycogen and sucrose metabolism
- D-Fructose 6-phosphate + UDPglucose -> H+ + Sucrose 6-phosphate + UDP in the cytosol. Sucrose phosphate synthase (EC 2.4.1.14), encoded by pelF.

Oxidoreduction of electron transfer metabolites
- H+ + NADPH + Succinyl-CoA <-> CoA + NADP+ + Succinic semialdehyde in the cytosol. Succinyl-coA reductase (NADPH) (EC 1.2.1.76), encoded by CT3_RS03040.

SUCC transport
- ATP [cytosol] + H2O [cytosol] + Succinate [extracellular space] -> ADP [cytosol] + H+ [cytosol] + Phosphate [cytosol] + Succinate [cytosol]. Succinate transport via ABC system, encoded by CT3_RS12230.

Cofactor and Prosthetic Group Metabolism
- Hydrogen peroxide + Reduced thioredoxin -> 2 H2O + Oxidized thioredoxin in the cytosol. Hydrogen peroxide reductase (thioredoxin) (EC 1.11.1.16), encoded by (trxA and CT3_RS17010) or (CT3_RS17010 and trxC) or (CT3_RS17010 and WP_083520226.1) or (CT3_RS17725 and ahpC).

Tryptophan metabolism
- 2-Oxoglutarate + L-Tryptophan <-> L-Glutamate + Indolepyruvate in the cytosol. Tryptophan transaminase (EC 2.6.1.27), encoded by CT3_RS12575 or CT3_RS03295 or CT3_RS03495 or CT3_RS11900.

UREA CYCLE
- 2 H+ + H2O + Urea -> CO2 + 2 Ammonium in the cytosol. Urease (EC 3.5.1.5), encoded by (CT3_RS16615 and CT3_RS16625 and ureC) or (CT3_RS16565 and CT3_RS16615 and CT3_RS16625 and ureC and ureE and CT3_RS16650 and ureG).

Transport, ABC system
- ATP [cytosol] + H2O [cytosol] + Urea [periplasm] -> ADP [cytosol] + H+ [cytosol] + Phosphate [cytosol] + Urea [cytosol]. Urea transport via ABC system (periplasm), encoded by urtE and urtD and urtC and urtA and CT3_RS00550.